A KEGG organism pathway
Organism: Streptococcus pneumoniae CGSP14 (serotype 14) (Prokaryotes > Bacteria > Bacilli > Streptococcus)
Genes are placed on KEGG's reference pathway by orthology. The organism may not use every step.

Reactions:
* Hydrogen sulfide => L-Cysteine. O-Acetyl-L-serine + Hydrogen sulfide <=> L-Cysteine + Acetate (R00897, EC 2.5.1.47). Catalysed by cysteine synthase: cycK (SPCG_2177).

The pathway described above: Sulfur cycle - Streptococcus pneumoniae CGSP14 (serotype 14)
KEGG pathway spw01320
Class: Pathway map

Modules complete in this genome:
* Cysteine biosynthesis, serine => cysteine (M00021)
